# Degradation of aromatic compounds - Corynebacterium macginleyi
KEGG pathway cmf01220
Organism: Corynebacterium macginleyi (Prokaryotes > Bacteria > Actinomycetota > Corynebacterium)
Genes are placed on KEGG's reference pathway by orthology. The organism may not use every step.
Class: Pathway map

[Reactions]
* 2-Carboxy-2,5-dihydro-5-oxofuran-2-acetate => 2-Oxo-2,3-dihydrofuran-5-acetate. 2-Carboxy-2,5-dihydro-5-oxofuran-2-acetate <=> 2-Oxo-2,3-dihydrofuran-5-acetate + CO2 (R03470, EC 4.1.1.44). Catalysed by 4-carboxymuconolactone decarboxylase: GWO64_004325.
